One subsystem of AGORA2 Staphylococcus aureus M1224, a genome-scale metabolic model of Staphylococcus aureus M1224, version 2.01: 190 reactions and 146 genes (part 2 of 2).

reaction | equation | compartment | EC | gene rule | PMID
Glycyl-L-proline transport via ABC system | ATP [cytosol] + Glycylproline [extracellular space] + H2O [cytosol] -> ADP [cytosol] + Glycylproline [cytosol] + H+ [cytosol] + phosphate [cytosol] | several | - | (WWC_RS08515 or WWC_RS08535) or (WWC_RS08545 or WWC_RS08505) or (WWC_RS08510 or WWC_RS08530) or WWC_RS16175 or (WWC_RS04990 or WWC_RS08525 or WWC_RS08520) | -
Glycyl-L-tyrosine transport via ABC system | ATP [cytosol] + Glycyl-L-tyrosine [extracellular space] + H2O [cytosol] -> ADP [cytosol] + Glycyl-L-tyrosine [cytosol] + H+ [cytosol] + phosphate [cytosol] | several | - | (WWC_RS08515 or WWC_RS08535) or (WWC_RS08505 or WWC_RS08545) or (WWC_RS08530 or WWC_RS08510) or WWC_RS16175 or (WWC_RS04990 or WWC_RS08520 or WWC_RS08525) | -
Glycine Reversible Transport via Proton Symport | Glycine [extracellular space] + H+ [extracellular space] <-> Glycine [cytosol] + H+ [cytosol] | several | - | 1169269.3.1588_7.peg or 1169269.3.2341_7.peg | -
H2O Transport via Diffusion | H2O [extracellular space] <-> H2O [cytosol] | several | - | - | -
h2s transport (diffusion) | Hydrogen sulfide [extracellular space] <-> Hydrogen sulfide [cytosol] | several | - | - | -
Heme transport via ABC system | ATP [cytosol] + H2O [cytosol] + Protoheme [extracellular space] -> ADP [cytosol] + H+ [cytosol] + Protoheme [cytosol] + phosphate [cytosol] | several | 3.6.3.41 | (WWC_RS14775 or WWC_RS08750 or WWC_RS04395) and WWC_RS14765 and WWC_RS14770 | -
Mercury (Hg+2) ABC transporter | ATP [cytosol] + H2O [cytosol] + Hg2+ [cytosol] -> ADP [cytosol] + H+ [cytosol] + Hg2+ [extracellular space] + phosphate [cytosol] | several | - | WWC_RS16610 | -
Transport of L-Histidine by Y+ Transporter | L-histidine [cytosol] <-> L-histidine [extracellular space] | several | - | 1169269.3.2220_16.peg | -
L-isoleucine reversible transport via proton symport | H+ [extracellular space] + L-isoleucine [extracellular space] <-> H+ [cytosol] + L-isoleucine [cytosol] | several | - | WWC_RS05310 or WWC_RS10725 or WWC_RS04740 | -
Transport of L-Isoleucine  via Sodium Symport | L-isoleucine [extracellular space] + Sodium [extracellular space] -> L-isoleucine [cytosol] + Sodium [cytosol] | several | - | 1169269.3.1301_27.peg | -
Inosine Transport in via Proton Symport, Reversible | H+ [extracellular space] + Inosine [extracellular space] <-> H+ [cytosol] + Inosine [cytosol] | several | - | WWC_RS06455 | -
Lactose transport via PEP:Pyr PTS | Lactose [extracellular space] + Phosphoenolpyruvate [cytosol] -> Lactose 6-phosphate [cytosol] + Pyruvate [cytosol] | several | 2.8.3.1 | WWC_RS14840 or WWC_RS14845 or WWC_RS14840 | -
L-leucine reversible transport via proton symport | H+ [extracellular space] + L-leucine [extracellular space] <-> H+ [cytosol] + L-leucine [cytosol] | several | - | WWC_RS05310 or WWC_RS10725 or WWC_RS04740 | -
Transport of L-Leucine via Sodium Symport | L-leucine [extracellular space] + Sodium [extracellular space] -> L-leucine [cytosol] + Sodium [cytosol] | several | - | 1169269.3.1301_27.peg | -
L-lysine transport out via proton antiport (cytoplasm to extracellular) | H+ [extracellular space] + L-lysine [cytosol] -> H+ [cytosol] + L-lysine [extracellular space] | several | - | WWC_RS07840 | -
L-Lactate Reversible Transport via Proton Symport | H+ [extracellular space] + L-lactate [extracellular space] <-> H+ [cytosol] + L-lactate [cytosol] | several | - | WWC_RS04370 or WWC_RS15685 | -
na1[c]/malate symporter | L-malate [extracellular space] + Sodium [extracellular space] <-> L-malate [cytosol] + Sodium [cytosol] | several | - | WWC_RS17290 | -
L-malate reversible transport via proton symport | H+ [extracellular space] + L-malate [extracellular space] <-> H+ [cytosol] + L-malate [cytosol] | several | - | WWC_RS17290 | -
maltohexaose transport via ABC system | ATP [cytosol] + H2O [cytosol] + Maltohexaose [extracellular space] -> ADP [cytosol] + H+ [cytosol] + Maltohexaose [cytosol] + phosphate [cytosol] | several | - | WWC_RS04885 or WWC_RS04890 or WWC_RS04875 or WWC_RS04880 | -
Maltotriose transport via ABC system | ATP [cytosol] + H2O [cytosol] + maltotriose [extracellular space] -> ADP [cytosol] + H+ [cytosol] + maltotriose [cytosol] + phosphate [cytosol] | several | 3.6.3 | WWC_RS04875 and WWC_RS04885 and WWC_RS04880 and WWC_RS04890 | -
maltose transport via ABC system | ATP [cytosol] + H2O [cytosol] + Maltose [extracellular space] -> ADP [cytosol] + H+ [cytosol] + Maltose [cytosol] + phosphate [cytosol] | several | 3.6.3.19 | WWC_RS04875 or WWC_RS04875 or (WWC_RS04880 and WWC_RS04885 and WWC_RS04890) | -
maltose transport via PEP:Pyr PTS | Maltose [extracellular space] + Phosphoenolpyruvate [cytosol] -> Maltose 6-phosphate [cytosol] + Pyruvate [cytosol] | several | - | WWC_RS08975 and WWC_RS05015 and WWC_RS05015 and unknown gene | -
Mannose-6-phosphate transport via phosphate antiport | D-Mannose 6-phosphate [extracellular space] + 2 phosphate [cytosol] -> D-Mannose 6-phosphate [cytosol] + 2 phosphate [extracellular space] | several | - | WWC_RS04915 | -
mannose transport via ABC transporter | ATP [cytosol] + H2O [cytosol] + D-Mannose [extracellular space] -> ADP [cytosol] + H+ [cytosol] + D-Mannose [cytosol] + phosphate [cytosol] | several | - | - | -
D-mannose transport via PEP:Pyr PTS | D-Mannose [extracellular space] + Phosphoenolpyruvate [cytosol] -> D-Mannose 6-phosphate [cytosol] + Pyruvate [cytosol] | several | - | WWC_RS17030 and unknown gene and WWC_RS17030 and WWC_RS17030 and WWC_RS08975 | -
L-methionyl-L-alanine transport via ABC system | ATP [cytosol] + H2O [cytosol] + L-methionyl-L-alanine [extracellular space] -> ADP [cytosol] + H+ [cytosol] + L-methionyl-L-alanine [cytosol] + phosphate [cytosol] | several | - | (WWC_RS08535 or WWC_RS08515) or (WWC_RS08505 or WWC_RS08545) or (WWC_RS08530 or WWC_RS08510) or WWC_RS16175 or (WWC_RS08520 or WWC_RS08525 or WWC_RS04990) | -
D-methionine transport via ABC system | ATP [cytosol] + H2O [cytosol] + D-Methionine [extracellular space] -> ADP [cytosol] + H+ [cytosol] + D-Methionine [cytosol] + phosphate [cytosol] | several | - | unknown gene and (WWC_RS07910 or WWC_RS05950) and (WWC_RS07905 or WWC_RS05945) | -
L-methionine S-oxide transport via ABC system | ATP [cytosol] + H2O [cytosol] + L-Methionine Sulfoxide [extracellular space] -> ADP [cytosol] + H+ [cytosol] + L-Methionine Sulfoxide [cytosol] + phosphate [cytosol] | several | - | (WWC_RS05945 or WWC_RS07905) and unknown gene and (WWC_RS07910 or WWC_RS05950) | -
L-methionine R-oxide transport via ABC system | ATP [cytosol] + H2O [cytosol] + L-methionine-R-sulfoxide [extracellular space] -> ADP [cytosol] + H+ [cytosol] + L-methionine-R-sulfoxide [cytosol] + phosphate [cytosol] | several | - | (WWC_RS07910 or WWC_RS05950) and unknown gene and (WWC_RS05945 or WWC_RS07905) | -
L-methionine transport via ABC system | ATP [cytosol] + H2O [cytosol] + L-methionine [extracellular space] -> ADP [cytosol] + H+ [cytosol] + L-methionine [cytosol] + phosphate [cytosol] | several | - | 1169269.3.2585_28.peg or 1169269.3.2587_26.peg or 1169269.3.379_23.peg or 1169269.3.731_23.peg | -
L-methionine reversible transport via proton symport | H+ [extracellular space] + L-methionine [extracellular space] <-> H+ [cytosol] + L-methionine [cytosol] | several | - | 1169269.3.2230.peg | -
Menaquinone Secretion/ Uptake (Menaquinone 8) | Menaquinone 8 [cytosol] <-> Menaquinone 8 [extracellular space] | several | - | - | -
mannitol transport via PEP:Pyr PTS | D-Mannitol [extracellular space] + Phosphoenolpyruvate [cytosol] -> D-Mannitol 1-phosphate [cytosol] + Pyruvate [cytosol] | several | - | WWC_RS14500 and unknown gene and WWC_RS14500 and WWC_RS08975 and WWC_RS14510 | -
manganese transport via ABC system | ATP [cytosol] + H2O [cytosol] + Mn2+ [extracellular space] -> ADP [cytosol] + H+ [cytosol] + Mn2+ [cytosol] + phosphate [cytosol] | several | 3.6.3.35 | WWC_RS07005 and unknown gene and WWC_RS07000 and WWC_RS06995 | -
manganese transport in via proton symport | H+ [extracellular space] + Mn2+ [extracellular space] -> H+ [cytosol] + Mn2+ [cytosol] | several | - | WWC_RS09080 | -
Menaquinone 7 secretion | Menaquinone 7 [cytosol] -> Menaquinone 7 [extracellular space] | several | - | - | -
Nicotinic acid transport by proton symport reversible | H+ [cytosol] + Nicotinate [cytosol] <-> H+ [extracellular space] + Nicotinate [extracellular space] | several | - | - | -
sodium transport out via proton antiport | H+ [extracellular space] + Sodium [cytosol] -> H+ [cytosol] + Sodium [extracellular space] | several | - | (WWC_RS06985 or WWC_RS08615 or WWC_RS16040) or (WWC_RS15355 and (WWC_RS16040 or WWC_RS08615 or WWC_RS06985)) | -
Nicotinamide transport by proton symport reversible | H+ [cytosol] + Nicotinamide [cytosol] <-> H+ [extracellular space] + Nicotinamide [extracellular space] | several | - | - | -
Transport of Ammonium ion | Ammonium [extracellular space] <-> Ammonium [cytosol] | several | 3.2.1.18 | - | -
nickel transport via ABC system | ATP [cytosol] + H2O [cytosol] + nickel [extracellular space] -> ADP [cytosol] + H+ [cytosol] + nickel [cytosol] + phosphate [cytosol] | several | 3.6.3.24 | WWC_RS17305 | -
nitrate transport in via proton symport | H+ [extracellular space] + Nitrate [extracellular space] -> H+ [cytosol] + Nitrate [cytosol] | several | - | WWC_RS15785 | -
nitrate transport in via nitrite antiport | Nitrite [cytosol] + Nitrate [extracellular space] -> Nitrite [extracellular space] + Nitrate [cytosol] | several | - | 1169269.3.2292_15.peg | -
O2 transport in via diffusion | O2 [extracellular space] -> O2 [cytosol] | several | - | - | -
Lead (Pb+2) ABC transporter | ATP [cytosol] + H2O [cytosol] + Lead [cytosol] -> ADP [cytosol] + H+ [cytosol] + Lead [extracellular space] + phosphate [cytosol] | several | - | WWC_RS16610 | -
pimelate transport via diffusion, reversible | Pimelate [extracellular space] <-> Pimelate [cytosol] | several | - | - | -
phosphate transport via ABC system | ATP [cytosol] + H2O [cytosol] + phosphate [extracellular space] -> ADP [cytosol] + H+ [cytosol] + 2 phosphate [cytosol] | several | 3.6.3.27 | WWC_RS10625 and WWC_RS10620 and WWC_RS10635 and WWC_RS10630 | -
PIt6b irreversible | H+ [extracellular space] + phosphate [extracellular space] -> H+ [cytosol] + phosphate [cytosol] | several | - | WWC_RS07160 | -
PIt7ir | 3 Sodium [extracellular space] + phosphate [extracellular space] -> 3 Sodium [cytosol] + phosphate [cytosol] | several | - | WWC_RS04345 | -
Pantothenate sodium symporter | Sodium [extracellular space] + (R)-Pantothenate [extracellular space] -> Sodium [cytosol] + (R)-Pantothenate [cytosol] | several | - | 1169269.3.1790_1.peg | -
Diphosphate export via proton symport | H+ [cytosol] + Diphosphate [cytosol] -> H+ [extracellular space] + Diphosphate [extracellular space] | several | - | WWC_RS07160 | -
Transport of Proline via Pat4 | L-proline [extracellular space] <-> L-proline [cytosol] | several | - | WWC_RS06715 | -
L proline transport in via proton symport | H+ [extracellular space] + L-proline [extracellular space] -> H+ [cytosol] + L-proline [cytosol] | several | - | WWC_RS06715 | -
Na+/Proline-L Symporter | Sodium [extracellular space] + L-proline [extracellular space] -> Sodium [cytosol] + L-proline [cytosol] | several | - | WWC_RS13295 | -
Putrescine-ABC transport | ATP [cytosol] + H2O [cytosol] + Putrescine [extracellular space] -> ADP [cytosol] + H+ [cytosol] + phosphate [cytosol] + Putrescine [cytosol] | several | 3.6.3.31 | unknown genes and WWC_RS09065 and unknown gene and WWC_RS09060 and WWC_RS09050 and WWC_RS09055 | -
riboflavin transport in via proton symport reversible | H+ [extracellular space] + Riboflavin [extracellular space] <-> H+ [cytosol] + Riboflavin [cytosol] | several | - | WWC_RS11090 | -
salicin transport via PEP:Pyr PTS | Phosphoenolpyruvate [cytosol] + Salicin [extracellular space] -> Pyruvate [cytosol] + Salicin 6-phosphate [cytosol] | several | - | unknown gene and WWC_RS08975 and unknown genes | -
D sorbitol transport via PEPPyr PTS | Phosphoenolpyruvate [cytosol] + D-glucitol [extracellular space] -> Pyruvate [cytosol] + D-Sorbitol 6-phosphate [cytosol] | several | - | unknown gene and WWC_RS08975 and unknown genes | -
L-serine reversible transport via proton symport | H+ [extracellular space] + L-serine [extracellular space] <-> H+ [cytosol] + L-serine [cytosol] | several | - | WWC_RS16035 or WWC_RS12105 | -
Siroheme transport via ABC system | ATP [cytosol] + H2O [cytosol] + Siroheme [extracellular space] -> ADP [cytosol] + H+ [cytosol] + phosphate [cytosol] + Siroheme [cytosol] | several | - | - | -
sulfate transport in via proton symport | H+ [extracellular space] + sulfate [extracellular space] <-> H+ [cytosol] + sulfate [cytosol] | several | - | - | -
spermidine transport via ABC system | ATP [cytosol] + H2O [cytosol] + Spermidine [extracellular space] -> ADP [cytosol] + H+ [cytosol] + phosphate [cytosol] + Spermidine [cytosol] | several | 3.6.3.31 | unknown gene and WWC_RS09060 and WWC_RS09055 and WWC_RS09050 and unknown genes and WWC_RS09065 | -
succinate transport via proton symport | H+ [extracellular space] + Succinate [extracellular space] <-> H+ [cytosol] + Succinate [cytosol] | several | - | - | -
sucrose transport via PEP:Pyr PTS | Phosphoenolpyruvate [cytosol] + Sucrose [extracellular space] -> Pyruvate [cytosol] + Sucrose 6-phosphate [cytosol] | several | 2.7.1.69 | unknown gene and WWC_RS15740 and WWC_RS15740 and WWC_RS08975 | -
Thymidine Transport in via Proton Symport Reversible | H+ [extracellular space] + Thymidine [extracellular space] <-> H+ [cytosol] + Thymidine [cytosol] | several | - | WWC_RS06455 | -
Thymidine Transport in via Sodium Symport | Sodium [extracellular space] + Thymidine [extracellular space] -> Sodium [cytosol] + Thymidine [cytosol] | several | - | WWC_RS05345 | -
thiamine transport via ABC system | ATP [cytosol] + H2O [cytosol] + Thiamin [extracellular space] -> ADP [cytosol] + H+ [cytosol] + phosphate [cytosol] + Thiamin [cytosol] | several | - | - | -
Thiamine Transprot (Passive - Red Blood Cell) | Thiamin [extracellular space] <-> Thiamin [cytosol] | several | - | - | -
Trimethylamine N-oxide transport via proton symport, reversible | H+ [extracellular space] + Trimethylamine N-oxide [extracellular space] <-> H+ [cytosol] + Trimethylamine N-oxide [cytosol] | several | - | - | -
Trimethylamine transport via proton symport, reversible | H+ [extracellular space] + trimethylamine [extracellular space] <-> H+ [cytosol] + trimethylamine [cytosol] | several | - | - | -
trehalose transport via PEP:Pyr PTS | Phosphoenolpyruvate [cytosol] + Trehalose [extracellular space] -> Pyruvate [cytosol] + alpha,alpha-Trehalose 6-phosphate [cytosol] | several | 2.7.1.69 | WWC_RS06005 and unknown gene and WWC_RS06005 and WWC_RS08975 | -
uracil transport in via proton symport | H+ [extracellular space] + uracil [extracellular space] -> H+ [cytosol] + uracil [cytosol] | several | - | WWC_RS09660 | -
Urea Transport via Facilitate Diffusion | Urea [extracellular space] <-> Urea [cytosol] | several | - | WWC_RS15290 | -
Uridine Transport in via Proton Symport Reversible | H+ [extracellular space] + Uridine [extracellular space] <-> H+ [cytosol] + Uridine [cytosol] | several | - | WWC_RS06455 | -
Uridine Transport in via Sodium Symport | Sodium [extracellular space] + Uridine [extracellular space] -> Sodium [cytosol] + Uridine [cytosol] | several | - | WWC_RS05345 | -
L-valine reversible transport via proton symport | H+ [extracellular space] + L-valine [extracellular space] <-> H+ [cytosol] + L-valine [cytosol] | several | - | WWC_RS05310 or WWC_RS10725 or WWC_RS04740 | -
L-Valine Transport in via Sodium Symport | Sodium [extracellular space] + L-valine [extracellular space] -> Sodium [cytosol] + L-valine [cytosol] | several | - | 1169269.3.1301_27.peg | -
xanthine transport in via proton symport | H+ [extracellular space] + Xanthine [extracellular space] -> H+ [cytosol] + Xanthine [cytosol] | several | - | 1169269.3.331.peg | -
zinc transport via ABC system | ATP [cytosol] + H2O [cytosol] + Zinc [extracellular space] -> ADP [cytosol] + H+ [cytosol] + phosphate [cytosol] + Zinc [cytosol] | several | 3.6.3.5 | unknown gene and WWC_RS11425 and WWC_RS11430 | -
Major Facilitator (Mfs) Tcdb:2.A.18.6.3 | L-glutamate [extracellular space] + Sodium [extracellular space] -> L-glutamate [cytosol] + Sodium [cytosol] | several | - | WWC_RS15575 | -
Free Diffusion | formaldehyde [extracellular space] <-> formaldehyde [cytosol] | several | - | - | -
Major Facilitator(MFS) TCDB:2.A.1.14.6 | Chloride [extracellular space] <-> Chloride [cytosol] | several | - | - | -
7-Aminoclonazepam transport, reversible, hypothetical reaction | 7-Aminoclonazepam [extracellular space] <-> 7-Aminoclonazepam [cytosol] | several | - | - | -
7-Amino Nitrozepam transport, reversible, hypothetical reaction | 7-Amino Nitrozepam [extracellular space] <-> 7-Amino Nitrozepam [cytosol] | several | - | - | -
Chloramphenicol transport, reversible, hypothetical reaction | Chloramphenicol [extracellular space] <-> Chloramphenicol [cytosol] | several | - | - | -
Clonazepam transport, reversible, hypothetical reaction | Clonazepam [extracellular space] <-> Clonazepam [cytosol] | several | - | - | -
Nitrosochloramphenicol transport, reversible, hypothetical reaction | Nitrosochloramphenicol [extracellular space] <-> Nitrosochloramphenicol [cytosol] | several | - | - | -
Nitrazepam transport, reversible, hypothetical reaction | Nitrazepam, Benzalin, Neozepam [extracellular space] <-> Nitrazepam, Benzalin, Neozepam [cytosol] | several | - | - | -
Adenosylcobalamin transport via ABC system | Adenosylcobalamin [extracellular space] + ATP [cytosol] + H2O [cytosol] -> Adenosylcobalamin [cytosol] + ADP [cytosol] + H+ [cytosol] + phosphate [cytosol] | several | - | 1169269.3.2082_55.peg or 1169269.3.529_55.peg | -
Release of B12 by SIMPle Diffusion | Adenosylcobalamin [cytosol] -> Adenosylcobalamin [extracellular space] | several | - | - | -
Cob(1)alamin transport via ABC system | ATP [cytosol] + Cob(I)alamin [extracellular space] + H2O [cytosol] -> ADP [cytosol] + Cob(I)alamin [cytosol] + H+ [cytosol] + phosphate [cytosol] | several | 3.6.3.33 | - | -
Cobalamin secretion | Cob(I)alamin [cytosol] -> Cob(I)alamin [extracellular space] | several | - | - | -
Copper transport via ABC system | ATP [cytosol] + Cu2+ [extracellular space] + H2O [cytosol] -> ADP [cytosol] + Cu2+ [cytosol] + H+ [cytosol] + phosphate [cytosol] | several | 3.6.3.4 | WWC_RS16610 | -
Copper export via ATPase | ATP [cytosol] + Cu2+ [cytosol] + H2O [cytosol] -> ADP [cytosol] + Cu2+ [extracellular space] + H+ [cytosol] + phosphate [cytosol] | several | 3.6.3, 3.6.3.4 | WWC_RS16610 | -
H+/K+ Gastric/Non-Gastric P-ATPase And ABC ATPase | ATP [cytosol] + H2O [cytosol] + potassium [extracellular space] -> ADP [cytosol] + H+ [extracellular space] + potassium [cytosol] + phosphate [cytosol] | several | 3.6.3.10, 3.6.3.12 | (WWC_RS04215 or WWC_RS14130) or (WWC_RS04210 or WWC_RS14135) or (WWC_RS14125 or WWC_RS04220) | -
potassium transport via uniport reversible (facilitated diffusion) | potassium [extracellular space] <-> potassium [cytosol] | several | - | - | -
potassium proton antiporter irreversible | H+ [extracellular space] + potassium [cytosol] -> H+ [cytosol] + potassium [extracellular space] | several | - | WWC_RS08995 | -
ammonium transport out via K+ antiport | potassium [cytosol] + Ammonium [extracellular space] -> potassium [extracellular space] + Ammonium [cytosol] | several | - | WWC_RS13940 | -
magnesium transport via ABC system | ATP [cytosol] + H2O [cytosol] + magnesium [extracellular space] -> ADP [cytosol] + H+ [cytosol] + magnesium [cytosol] + phosphate [cytosol] | several | 3.6.3.2 | - | -
magnesium transport in/out via permease (no H+) | magnesium [cytosol] <-> magnesium [extracellular space] | several | - | WWC_RS15735 or WWC_RS15585 | -
D-ribose transport out via ABC system | ATP [cytosol] + H2O [cytosol] + D-ribose [cytosol] -> ADP [cytosol] + H+ [cytosol] + phosphate [cytosol] + D-ribose [extracellular space] | several | - | unknown gene and WWC_RS05150 and unknown genes | -
D-ribose transport via ABC system | ATP [cytosol] + H2O [cytosol] + D-ribose [extracellular space] -> ADP [cytosol] + H+ [cytosol] + phosphate [cytosol] + D-ribose [cytosol] | several | 3.6.3.17 | unknown genes and WWC_RS05150 and unknown gene) or WWC_RS05155 | -

Subsystem: Transport, extracellular